446660.0 (lanl/friendlyNets): Riboflavin metabolism
Organism: Adlercreutzia equolifaciens
9 reactions and 5 genes.
The model file names no subsystems; reactions are grouped by the subsystem or pathway that their identifiers have in BiGG, VMH, KEGG or MetaCyc, so a group may be only a fragment of its pathway.

1. D-ribulose 5-phosphate formate-lyase (L-3,4-dihydroxybutan-2-one 4-phosphate-forming) (rxn05040_c0), EC 4.1.99.12
   D-Ribulose5-phosphate -> Formate + 3-4-dihydroxy-2-butanone4-phosphate + H+  (cytosol)
   Genes: WP_022739645.1

2. 5-amino-6-(D-ribitylamino)uracil butanedionetransferase (rxn03080_c0), EC 2.5.1.78
   4--1-D-Ribitylamino-5-aminouracil + 3-4-dihydroxy-2-butanone4-phosphate -> 6-7-Dimethyl-8--1-D-ribityllumazine + 2 H2O + Phosphate + H+  (cytosol)
   Genes: WP_022739646.1

3. 6,7-Dimethyl-8-(1-D-ribityl)lumazine:6,7-dimethyl-8-(1-D-ribityl)lumazine 2,3-butanediyltransferase (rxn00048_c0), EC 2.5.1.9
   H+ + 2 6-7-Dimethyl-8--1-D-ribityllumazine -> Riboflavin + 4--1-D-Ribitylamino-5-aminouracil  (cytosol)
   Genes: WP_022739644.1

4. ATP:riboflavin 5'-phosphotransferase (rxn00392_c0), EC 2.7.1.26
   Riboflavin + ATP -> FMN + ADP + H+  (cytosol)
   Genes: WP_270357990.1

5. ATP:FMN adenylyltransferase (rxn00122_c0), EC 2.7.7.2
   ATP + FMN -> PPi + FAD  (cytosol)
   Genes: WP_270357990.1

6. GTP 7,8-8,9-dihydrolase (diphosphate-forming) (rxn00300_c0), EC 3.5.4.25
   GTP + 3 H2O -> 2,5-Diamino-6-(5'-phosphoribosylamino)-4-pyrimidineone + PPi + Formate + 3 H+  (cytosol)
   Genes: WP_022739645.1

7. 2,5-Diamino-6-hydroxy-4-(5-phosphoribosylamino)-pyrimidine 2-aminohydrolase (rxn02475_c0), EC 3.5.4.26
   H2O + H+ + 2,5-Diamino-6-(5'-phosphoribosylamino)-4-pyrimidineone -> 5-Amino-6--5-phosphoribosylaminouracil + NH3  (cytosol)
   Genes: WP_270357199.1

8. 5-amino-6-(5-phosphoribitylamino)uracil:NADP+ 1'-oxidoreductase (rxn02474_c0), EC 1.1.1.193
   5-Amino-6--5-phosphoribitylaminouracil + NADP <-> NADPH + H+ + 5-Amino-6--5-phosphoribosylaminouracil  (cytosol)
   Genes: WP_270357199.1

9. 2,5-diamino-6-ribitylamino-4(3H)-pyrimidinone 5'-phosphate deaminase (rxn10506_c0), EC 3.5.4.-
   2,5-diamino-6-ribitylamino-4(3H)-pyrimidinone 5'-phosphate + H2O + H+ -> NH3 + 5-Amino-6--5-phosphoribitylaminouracil  (cytosol)
   Genes: WP_270357199.1